Organism: Rattus norvegicus
Category: Metabolic

## Description
A triglyceride (TG, triacylglycerol, TAG, or triacylglyceride) is an ester derived from glycerol and three fatty acids. Triglycerides are the main constituents of body fat in humans and other animals, as well as vegetable fat. They are also present in the blood to enable the bidirectional transference of adipose fat and blood glucose from the liver, and are a major component of human skin oils (Wikipedia). De novo biosynthesis of triglycerides is also known as the phosphatidic acid pathway, and it is mainly associated with the liver and adipose tissue. All membrane-localized enzymes are coloured dark green in the image. First, dihydroxyacetone phosphate (or glycerone phosphate) from glycolysis is used by the cytosolic enzyme glycerol-3-phosphate dehydrogenase [NAD(+)] to synthesize sn-glycerol 3-phosphate. Second, the mitochondrial outer membrane enzyme glycerol-3-phosphate acyltransferase esterifies an acyl-group to the sn-1 position of sn-glycerol 3-phosphate to form 1-acyl-sn-glycerol 3-phosphate (lysophosphatidic acid or LPA). The next three steps are localized to the endoplasmic reticulum membrane. The enzyme 1-acyl-sn-glycerol-3-phosphate acyltransferase converts LPA into phosphatidic acid (1,2-diacyl-sn-glycerol 3-phosphate) by esterifying an acyl-group to the sn-2 position of the glycerol backbone. Next, magnesium-dependent phosphatidate phosphatase catalyzes the conversion of phosphatidic acid into diacylglycerol. Last, the enzyme diacylglycerol O-acyltransferase synthesizes triacylglycerol from diacylglycerol and a fatty acyl-CoA.

## Reactions
1. NADH + Dihydroxyacetone phosphate + Hydrogen Ion => NAD + Glycerol 3-phosphate; enzyme: Glycerol-3-phosphate dehydrogenase [NAD(+)], cytoplasmic (Gpd1l)
2. Palmityl-CoA + Glycerol 3-phosphate => Coenzyme A + LPA(16:0/0:0); enzyme: Glycerol-3-phosphate acyltransferase 2, mitochondrial (Gpat2)
3. Transport: LPA(16:0/0:0) [Mitochondrial Outer Membrane] => LPA(16:0/0:0) [Endoplasmic Reticulum Membrane]
4. LPA(16:0/0:0) + cis-Vaccenoyl-CoA => Coenzyme A + PA(16:0/18:1(11Z)); enzyme: 1-acylglycerol-3-phosphate O-acyltransferase 1
5. Water + PA(16:0/18:1(11Z)) => DG(16:0/18:1(11Z)/0:0) + Phosphate; enzyme: Lipin 2
6. Eicosapentaenoyl-CoA + DG(16:0/18:1(11Z)/0:0) => Coenzyme A + TG(16:0/18:1(11Z)/20:5(5Z,8Z,11Z,14Z,17Z)); enzyme: Diacylglycerol O-acyltransferase (Dgat1)

## Linked pathways
Glycolysis via Dihydroxyacetone phosphate

## Proteins
Glycerol-3-phosphate dehydrogenase [NAD(+)] (Gpd1l, D3ZAP9); Glycerol-3-phosphate acyltransferase 2, mitochondrial (Gpat2, D3ZI76); 1-acylglycerol-3-phosphate O-acyltransferase 1; Lipin 2; Diacylglycerol O-acyltransferase 1 (Dgat1, Q9ERM3)

## Metabolites
Coenzyme A; DG(16:0/18:1(11Z)/0:0); Dihydroxyacetone phosphate; Eicosapentaenoyl-CoA; Glycerol 3-phosphate; Hydrogen Ion; LPA(16:0/0:0); NAD; NADH; PA(16:0/18:1(11Z)); Palmityl-CoA; Phosphate; TG(16:0/18:1(11Z)/20:5(5Z,8Z,11Z,14Z,17Z)); Water; cis-Vaccenoyl-CoA

Pathway: De Novo Triacylglycerol Biosynthesis TG(16:0/18:1(11Z)/20:5(5Z,8Z,11Z,14Z,17Z)) (SMP0089222, PW090242)